Pathway: Base excision repair - Streptococcus sp. A12
KEGG pathway stra03410
Organism: Streptococcus sp. A12 (Prokaryotes > Bacteria > Bacilli > Streptococcus)
Derived from the reference map by orthology, which does not show that the pathway is active here.
Class: Genetic Information Processing > Replication and repair

[Genes]
- ATM98_00790: endonuclease III [K10773; EC 3.2.2.-, 4.2.99.18]
- ATM98_02100: uracil-DNA glycosylase [K03648; EC 3.2.2.27]
- ATM98_02305: A/G-specific adenine glycosylase [K03575; EC 3.2.2.31]
- ATM98_04270: 5-hydroxymethyluracil DNA glycosylase [K10563; EC 3.2.2.23, 4.2.99.18]
- ATM98_06580: 3-methyladenine DNA glycosylase [K01246; EC 3.2.2.20]
- ATM98_00805: exodeoxyribonuclease [K01142; EC 3.1.11.2]
- ATM98_07540: DNA polymerase I [K02335; EC 2.7.7.7]
- ATM98_01730: single-stranded-DNA-specific exonuclease RecJ [K07462; EC 3.1.-.-]
- ligA (ATM98_03245): aromatic ring-opening dioxygenase LigA [K01972; EC 6.5.1.2]
